A KEGG organism pathway
Organism: Poseidonibacter parvus (Prokaryotes > Bacteria > Campylobacterota > Poseidonibacter) (part 2 of 2)
The steps and any description are KEGG's general ones. This genome's genes are matched to them by orthology.

## Further reactions
- trans,trans-Farnesyl diphosphate <=> all-trans-Octaprenyl diphosphate. trans,trans-Farnesyl diphosphate + 5 Isopentenyl diphosphate <=> all-trans-Octaprenyl diphosphate + 5 Diphosphate (R09248, EC 2.5.1.90). Catalysed by octaprenyl-diphosphate synthase: LPB137_02800.
- Acyl-carrier protein + Malonyl-CoA <=> Malonyl-[acyl-carrier protein]. Malonyl-CoA + Acyl-carrier protein <=> CoA + Malonyl-[acyl-carrier protein] (R01626, EC 2.3.1.39). Catalysed by [acyl-carrier-protein] S-malonyltransferase: LPB137_10480.
- Acetyl-CoA <=> Malonyl-CoA. ATP + Acetyl-CoA + HCO3- <=> ADP + Orthophosphate + Malonyl-CoA (R00742, EC 6.4.1.2). Catalysed by acetyl-CoA carboxylase, biotin carboxylase subunit: LPB137_00280; acetyl-CoA carboxylase carboxyl transferase subunit alpha: LPB137_01975; acetyl-CoA carboxylase carboxyl transferase subunit beta: LPB137_03110; acetyl-CoA carboxylase biotin carboxyl carrier protein: LPB137_00275.
- Acetate <=> Acetyl-CoA. ATP + Acetate + CoA <=> AMP + Diphosphate + Acetyl-CoA (R00235, EC 6.2.1.1). Catalysed by acetyl-CoA synthetase: LPB137_11160.
- Acetaldehyde <=> Acetate. Acetaldehyde + NADP+ + H2O <=> Acetate + NADPH + H+ (R00711, EC 1.2.1.-). Catalysed by aldehyde dehydrogenase: LPB137_02750.
- Malonyl-CoA <=> Dodecanoyl-[acyl-carrier protein]. Malonyl-CoA + Acetyl-CoA <=> Dodecanoyl-[acyl-carrier protein] (R11671). Catalysed by 3-oxoacyl-[acyl-carrier protein] reductase: LPB137_01990; enoyl-[acyl-carrier protein] reductase I: LPB137_01640; [acyl-carrier-protein] S-malonyltransferase: LPB137_10480.
- L-Aspartate <=> Oxaloacetate. L-Aspartate + 2-Oxoglutarate <=> Oxaloacetate + L-Glutamate (R00355, EC 2.6.1.1). Catalysed by aspartate aminotransferase: LPB137_09305.
- Oxaloacetate <=> Phosphoenolpyruvate. ATP + Oxaloacetate <=> ADP + Phosphoenolpyruvate + CO2 (R00341, EC 4.1.1.49). Catalysed by phosphoenolpyruvate carboxykinase (ATP): LPB137_07305.
- Pyruvate <=> Phosphoenolpyruvate. ATP + Pyruvate <=> ADP + Phosphoenolpyruvate (R00200, EC 2.7.1.40). Catalysed by pyruvate kinase: LPB137_07255, LPB137_12360.
- Pyruvate <=> Acetyl-CoA. Pyruvate + CoA + NAD+ <=> Acetyl-CoA + CO2 + NADH + H+ (R00209, EC 1.2.1.104). Catalysed by pyruvate dehydrogenase E1 component: LPB137_03935; dihydrolipoyl dehydrogenase: LPB137_03945; pyruvate dehydrogenase E2 component (dihydrolipoyllysine-residue acetyltransferase): LPB137_03940.
- Pyruvate <=> Acetyl-CoA. 2 Reduced ferredoxin + Acetyl-CoA + CO2 + 2 H+ <=> 2 Oxidized ferredoxin + Pyruvate + CoA (R01196, EC 1.2.7.1, 1.2.7.11). Catalysed by pyruvate ferredoxin oxidoreductase alpha subunit: LPB137_01015; pyruvate ferredoxin oxidoreductase beta subunit: LPB137_01010; pyruvate ferredoxin oxidoreductase delta subunit: porD (LPB137_01020); 2-oxoglutarate/2-oxoacid ferredoxin oxidoreductase subunit alpha: LPB137_09550; 2-oxoglutarate/2-oxoacid ferredoxin oxidoreductase subunit beta: LPB137_09555.
- 4-Coumarate <=> 4-Hydroxystyrene. 4-Coumarate <=> 4-Hydroxystyrene + CO2 (R02952, EC 4.1.1.102). Catalysed by flavin prenyltransferase: LPB137_08890.
- L-Tyrosine <=> 3-(4-Hydroxyphenyl)pyruvate. L-Tyrosine + 2-Oxoglutarate <=> 3-(4-Hydroxyphenyl)pyruvate + L-Glutamate (R00734, EC 2.6.1.1, 2.6.1.9). Catalysed by aspartate aminotransferase: LPB137_09305; histidinol-phosphate aminotransferase: LPB137_01655.
- Dimethylallyl diphosphate <=> tRNA containing 6-isopentenyladenosine. Dimethylallyl diphosphate + tRNA adenine <=> Diphosphate + tRNA containing 6-isopentenyladenosine (R01122, EC 2.5.1.75). Catalysed by tRNA dimethylallyltransferase: LPB137_00480.
- Dimethylallyl diphosphate <=> 1-Hydroxy-2-methyl-2-butenyl 4-diphosphate. Dimethylallyl diphosphate + 2 Oxidized ferredoxin + H2O <=> 1-Hydroxy-2-methyl-2-butenyl 4-diphosphate + 2 Reduced ferredoxin + 2 H+ (R08210, EC 1.17.7.4). Catalysed by 4-hydroxy-3-methylbut-2-en-1-yl diphosphate reductase: LPB137_01950.
- Chorismate <=> 3-[(1-Carboxyvinyl)oxy]benzoate. Chorismate <=> 3-[(1-Carboxyvinyl)oxy]benzoate + H2O (R10666, EC 4.2.1.151). Catalysed by chorismate dehydratase: LPB137_11725.
- 3-[(1-Carboxyvinyl)oxy]benzoate <=> 6-Amino-6-deoxyfutalosine. S-Adenosyl-L-methionine + 3-[(1-Carboxyvinyl)oxy]benzoate + H2O <=> 6-Amino-6-deoxyfutalosine + L-Methionine + HCO3- (R10667, EC 2.5.1.120). Catalysed by aminodeoxyfutalosine synthase: LPB137_12420.
- 6-Amino-6-deoxyfutalosine <=> Dehypoxanthine futalosine. 6-Amino-6-deoxyfutalosine + H2O <=> Dehypoxanthine futalosine + Adenine (R10668, EC 3.2.2.30). Catalysed by adenosylhomocysteine/aminodeoxyfutalosine nucleosidase: LPB137_10475.
- Dehypoxanthine futalosine <=> Cyclic dehypoxanthine futalosine. Dehypoxanthine futalosine + S-Adenosyl-L-methionine <=> Cyclic dehypoxanthine futalosine + 5'-Deoxyadenosine + L-Methionine (R08588, EC 1.21.98.1). Catalysed by cyclic dehypoxanthinyl futalosine synthase: LPB137_07380.
- Cyclic dehypoxanthine futalosine <=> 1,4-Dihydroxy-6-naphthoate. Cyclic dehypoxanthine futalosine <=> 1,4-Dihydroxy-6-naphthoate + Glycerone (R08589, EC 4.1.99.29). Catalysed by 5,8-dihydroxy-2-naphthoate synthase: LPB137_13335.
- 6-Amino-6-deoxyfutalosine <=> Futalosine. 6-Amino-6-deoxyfutalosine + H2O <=> Futalosine + Ammonia (R10695, EC 3.5.4.40). Catalysed by aminodeoxyfutalosine deaminase: LPB137_03265.
- 2-Oxoglutarate <=> Succinyl-CoA. 2 Reduced ferredoxin + Succinyl-CoA + CO2 + 2 H+ <=> 2 Oxidized ferredoxin + 2-Oxoglutarate + CoA (R01197, EC 1.2.7.11, 1.2.7.3). Catalysed by 2-oxoglutarate/2-oxoacid ferredoxin oxidoreductase subunit alpha: LPB137_09550; 2-oxoglutarate/2-oxoacid ferredoxin oxidoreductase subunit beta: LPB137_09555; 2-oxoglutarate ferredoxin oxidoreductase subunit delta: oorD (LPB137_09545); 2-oxoglutarate ferredoxin oxidoreductase subunit gamma: oorC (LPB137_09560).
- 2-Oxoglutarate <=> Succinyl-CoA. 2-Oxoglutarate + CoA + NAD+ <=> Succinyl-CoA + CO2 + NADH + H+ (R08549, EC 1.2.1.105). Catalysed by dihydrolipoyl dehydrogenase: LPB137_03945.
- L-Glutamate <=> 2-Oxoglutarate. 2 L-Glutamate + NADP+ <=> L-Glutamine + 2-Oxoglutarate + NADPH + H+ (R00114, EC 1.4.1.13). Catalysed by glutamate synthase (NADPH) large chain: LPB137_09955; glutamate synthase (NADPH) small chain: LPB137_09950.
- L-Glutamate <=> L-Glutamyl 5-phosphate. ATP + L-Glutamate <=> ADP + L-Glutamyl 5-phosphate (R00239, EC 2.7.2.11). Catalysed by glutamate 5-kinase: LPB137_10585.
- L-Glutamate <=> N-Acetyl-L-glutamate. Acetyl-CoA + L-Glutamate <=> CoA + N-Acetyl-L-glutamate (R00259, EC 2.3.1.1). Catalysed by amino-acid N-acetyltransferase: LPB137_08810; glutamate N-acetyltransferase / amino-acid N-acetyltransferase: LPB137_09795.
- N-Acetyl-L-glutamate <=> N-Acetyl-L-glutamate 5-phosphate. ATP + N-Acetyl-L-glutamate <=> ADP + N-Acetyl-L-glutamate 5-phosphate (R02649, EC 2.7.2.8). Catalysed by acetylglutamate kinase: LPB137_02045.
- Uroporphyrinogen I <=> Coproporphyrinogen I. Uroporphyrinogen I <=> Coproporphyrinogen I + 4 CO2 (R04972, EC 4.1.1.37). Catalysed by uroporphyrinogen decarboxylase: LPB137_09770.
- Heme <=> Biliverdin-IX-delta. Heme + 3 Reduced acceptor + 3 Oxygen <=> Biliverdin-IX-delta + CO + Fe2+ + 3 Acceptor + 3 H2O (R11816, EC 1.14.99.58). Catalysed by heme oxygenase (biliverdin-IX-beta and delta-forming): LPB137_08990.
- 3-Phospho-D-glycerate <=> 3-Phospho-D-glyceroyl phosphate. ATP + 3-Phospho-D-glycerate <=> ADP + 3-Phospho-D-glyceroyl phosphate (R01512, EC 2.7.2.3). Catalysed by phosphoglycerate kinase: LPB137_01630.
- 3-Phospho-D-glycerate <=> 3-Phosphonooxypyruvate. 3-Phospho-D-glycerate + NAD+ <=> 3-Phosphonooxypyruvate + NADH + H+ (R01513, EC 1.1.1.95). Catalysed by D-3-phosphoglycerate dehydrogenase / 2-oxoglutarate reductase: LPB137_01940.
- L-Serine <=> Pyruvate. L-Serine <=> Pyruvate + Ammonia (R00220, EC 4.3.1.19). Catalysed by threonine dehydratase: LPB137_02060.
- L-Serine <=> O-Phospho-L-serine. O-Phospho-L-serine + H2O <=> L-Serine + Orthophosphate (R00582, EC 3.1.3.3). Catalysed by phosphoserine phosphatase: LPB137_12565.
- L-Cystathionine <=> L-Homocysteine. L-Cystathionine + H2O <=> L-Homocysteine + Ammonia + Pyruvate (R01286, EC 4.4.1.13). Catalysed by cysteine-S-conjugate beta-lyase: LPB137_03875; cysteine-S-conjugate beta-lyase: LPB137_11940.
- L-Homocysteine <=> L-Methionine. 5-Methyltetrahydrofolate + L-Homocysteine <=> Tetrahydrofolate + L-Methionine (R00946, EC 2.1.1.13). Catalysed by 5-methyltetrahydrofolate--homocysteine methyltransferase: LPB137_00865.
- 2-(2'-Methylthio)ethylmalic acid <=> 3-(2'-Methylthio)ethylmalic acid (R08620, EC 4.2.1.170). Catalysed by 3-isopropylmalate/(R)-2-methylmalate dehydratase large subunit: LPB137_01115.
- 2-Oxo-5-methylthiopentanoic acid <=> Homomethionine. 2-Oxo-5-methylthiopentanoic acid + L-Amino acid <=> Homomethionine + 2-Oxo acid (R08622, EC 2.6.1.-). Catalysed by branched-chain amino acid aminotransferase: LPB137_00840.
- L-Homocysteine <=> L-Methionine. 5-Methyltetrahydropteroyltri-L-glutamate + L-Homocysteine <=> Tetrahydropteroyltri-L-glutamate + L-Methionine (R04405, EC 2.1.1.14). Catalysed by 5-methyltetrahydropteroyltriglutamate--homocysteine methyltransferase: LPB137_02065.
- D-Glycerate <=> 2-Phospho-D-glycerate. D-Glycerate + ATP <=> 2-Phospho-D-glycerate + ADP (R08572, EC 2.7.1.165). Catalysed by glycerate 2-kinase: LPB137_09720.
- 2-Phospho-D-glycerate <=> Phosphoenolpyruvate. 2-Phospho-D-glycerate <=> Phosphoenolpyruvate + H2O (R00658, EC 4.2.1.11). Catalysed by enolase 1/2/3: LPB137_13295.
- 2-Phospho-D-glycerate <=> 3-Phospho-D-glycerate (R01518, EC 5.4.2.12). Catalysed by 2,3-bisphosphoglycerate-independent phosphoglycerate mutase: LPB137_11685.
- Ammonia <=> L-Glutamine. L-Glutamine + H2O <=> L-Glutamate + Ammonia (R00256, EC 3.5.1.2, 6.3.5.5). Catalysed by glutaminase: LPB137_13970; carbamoyl-phosphate synthase large subunit: carB; carbamoyl-phosphate synthase small subunit: LPB137_00785; phosphoribosylformylglycinamidine synthase subunit PurQ / glutaminase: LPB137_01590.
- L-Proline <=> (S)-1-Pyrroline-5-carboxylate. L-Proline + NAD+ <=> (S)-1-Pyrroline-5-carboxylate + NADH + H+ (R01248, EC 1.5.1.2). Catalysed by pyrroline-5-carboxylate reductase: LPB137_03685.
- L-Proline <=> (S)-1-Pyrroline-5-carboxylate. L-Proline + NADP+ <=> (S)-1-Pyrroline-5-carboxylate + NADPH + H+ (R01251, EC 1.5.1.2). Catalysed by pyrroline-5-carboxylate reductase: LPB137_03685.
- L-Proline <=> (S)-1-Pyrroline-5-carboxylate. L-Proline + Quinone <=> (S)-1-Pyrroline-5-carboxylate + Hydroquinone (R01253, EC 1.5.5.2). Catalysed by RHH-type transcriptional regulator, proline utilization regulon repressor / proline dehydrogenase / delta 1-pyrroline-5-carboxylate dehydrogenase: LPB137_02210.
- ATP + Glycerol <=> ADP + sn-Glycerol 3-phosphate (R00847, EC 2.7.1.30). Catalysed by glycerol kinase: LPB137_08035.
- CDP-diacylglycerol <=> Phosphatidylserine. CDP-diacylglycerol + L-Serine <=> CMP + Phosphatidylserine (R01800, EC 2.7.8.8). Catalysed by CDP-diacylglycerol---serine O-phosphatidyltransferase: LPB137_07550.
- Phosphatidylserine <=> Phosphatidylethanolamine. Phosphatidylserine <=> Phosphatidylethanolamine + CO2 (R02055, EC 4.1.1.65). Catalysed by phosphatidylserine decarboxylase: LPB137_13175.
- Phosphatidate <=> CDP-diacylglycerol. CTP + Phosphatidate <=> Diphosphate + CDP-diacylglycerol (R01799, EC 2.7.7.41). Catalysed by phosphatidate cytidylyltransferase: LPB137_01180, LPB137_08430.
- Phosphatidate <=> 1-Acyl-sn-glycerol 3-phosphate. Phosphatidate + CoA <=> 1-Acyl-sn-glycerol 3-phosphate + Acyl-CoA (R02241, EC 2.3.1.51). Catalysed by 1-acyl-sn-glycerol-3-phosphate acyltransferase: LPB137_01600, LPB137_13810.
- 1,2-Diacyl-sn-glycerol <=> Phosphatidate. ATP + 1,2-Diacyl-sn-glycerol <=> ADP + Phosphatidate (R02240, EC 2.7.1.107). Catalysed by diacylglycerol kinase (ATP): LPB137_07735.
- Phosphatidylcholine <=> (9Z,12Z,15Z)-Octadecatrienoic acid. Phosphatidylcholine + H2O <=> 1-Acyl-sn-glycero-3-phosphocholine + (9Z,12Z,15Z)-Octadecatrienoic acid (R07859, EC 3.1.1.4). Catalysed by phospholipase A1/A2: LPB137_09585.
- Phosphatidylcholine <=> (9Z,12Z,15Z)-Octadecatrienoic acid. Phosphatidylcholine + H2O <=> 2-Acyl-sn-glycero-3-phosphocholine + (9Z,12Z,15Z)-Octadecatrienoic acid (R07860, EC 3.1.1.32). Catalysed by phospholipase A1/A2: LPB137_09585.
- ADP <=> ATP. ATP + NDP <=> ADP + Nucleoside triphosphate (R00331, EC 2.7.4.6). Catalysed by nucleoside-diphosphate kinase: LPB137_12285.
- L-Glutamate 5-semialdehyde <=> L-Glutamyl 5-phosphate. L-Glutamate 5-semialdehyde + Orthophosphate + NADP+ <=> L-Glutamyl 5-phosphate + NADPH + H+ (R03313, EC 1.2.1.41). Catalysed by glutamate-5-semialdehyde dehydrogenase: LPB137_00190.
- N-Acetyl-L-glutamate 5-semialdehyde <=> N-Acetyl-L-glutamate 5-phosphate. N-Acetyl-L-glutamate 5-semialdehyde + Orthophosphate + NADP+ <=> N-Acetyl-L-glutamate 5-phosphate + NADPH + H+ (R03443, EC 1.2.1.38). Catalysed by N-acetyl-gamma-glutamyl-phosphate reductase: LPB137_04135.
- L-Ornithine <=> L-Proline. L-Ornithine <=> L-Proline + Ammonia (R00671, EC 4.3.1.12). Catalysed by ornithine cyclodeaminase: LPB137_02235.
- sn-Glycerol 3-phosphate <=> Glycerone phosphate. sn-Glycerol 3-phosphate + NAD+ <=> Glycerone phosphate + NADH + H+ (R00842, EC 1.1.1.94). Catalysed by glycerol-3-phosphate dehydrogenase (NAD(P)+): LPB137_00205.
- sn-Glycerol 3-phosphate <=> Glycerone phosphate. sn-Glycerol 3-phosphate + NADP+ <=> Glycerone phosphate + NADPH + H+ (R00844, EC 1.1.1.94). Catalysed by glycerol-3-phosphate dehydrogenase (NAD(P)+): LPB137_00205.
- sn-Glycerol 3-phosphate <=> Glycerone phosphate. sn-Glycerol 3-phosphate + FAD <=> Glycerone phosphate + FADH2 (R00848, EC 1.1.5.3). Catalysed by glycerol-3-phosphate dehydrogenase: LPB137_08070.
- sn-Glycerol 3-phosphate <=> 1-Acyl-sn-glycerol 3-phosphate. Acyl phosphate + sn-Glycerol 3-phosphate <=> 1-Acyl-sn-glycerol 3-phosphate + Orthophosphate (R12241, EC 2.3.1.275). Catalysed by acyl phosphate:glycerol-3-phosphate acyltransferase: LPB137_01870.
- D-Ribulose 5-phosphate <=> D-Xylulose 5-phosphate (R01529, EC 5.1.3.1). Catalysed by ribulose-phosphate 3-epimerase: LPB137_09580.
- 2-Polyprenyl-6-methoxy-1,4-benzoquinone <=> 2-Polyprenyl-3-methyl-6-methoxy-1,4-benzoquinone. 2-Polyprenyl-6-methoxy-1,4-benzoquinone + S-Adenosyl-L-methionine <=> 2-Polyprenyl-3-methyl-6-methoxy-1,4-benzoquinone + S-Adenosyl-L-homocysteine (R08774). Catalysed by demethylmenaquinone methyltransferase / 2-methoxy-6-polyprenyl-1,4-benzoquinol methylase: LPB137_03015.
- D-Fructose 1,6-bisphosphate <=> Glycerone phosphate + D-Glyceraldehyde 3-phosphate (R01068, EC 4.1.2.13). Catalysed by fructose-bisphosphate aldolase, class II: LPB137_02635.
- D-Glyceraldehyde 3-phosphate <=> Glycerone phosphate (R01015, EC 5.3.1.1). Catalysed by triosephosphate isomerase (TIM): LPB137_01635.
- D-Glyceraldehyde 3-phosphate <=> 3-Phospho-D-glyceroyl phosphate. D-Glyceraldehyde 3-phosphate + Orthophosphate + NAD+ <=> 3-Phospho-D-glyceroyl phosphate + NADH + H+ (R01061, EC 1.2.1.12). Catalysed by glyceraldehyde 3-phosphate dehydrogenase (phosphorylating): LPB137_00725, LPB137_01625.
- D-Glyceraldehyde 3-phosphate + D-Fructose 6-phosphate <=> D-Erythrose 4-phosphate + D-Xylulose 5-phosphate. D-Fructose 6-phosphate + D-Glyceraldehyde 3-phosphate <=> D-Erythrose 4-phosphate + D-Xylulose 5-phosphate (R01067, EC 2.2.1.1). Catalysed by transketolase: LPB137_12990.
- D-Glyceraldehyde 3-phosphate + Sedoheptulose 7-phosphate <=> D-Xylulose 5-phosphate + D-Ribose 5-phosphate. Sedoheptulose 7-phosphate + D-Glyceraldehyde 3-phosphate <=> D-Ribose 5-phosphate + D-Xylulose 5-phosphate (R01641, EC 2.2.1.1). Catalysed by transketolase: LPB137_12990.
- D-Ribose 5-phosphate <=> 5-Phospho-alpha-D-ribose 1-diphosphate. ATP + D-Ribose 5-phosphate <=> AMP + 5-Phospho-alpha-D-ribose 1-diphosphate (R01049, EC 2.7.6.1). Catalysed by ribose-phosphate pyrophosphokinase: LPB137_03230.
- D-Ribose 5-phosphate <=> D-Ribulose 5-phosphate (R01056, EC 5.3.1.6). Catalysed by ribose 5-phosphate isomerase B: LPB137_04195.
- D-Glyceraldehyde 3-phosphate + Sedoheptulose 7-phosphate <=> D-Erythrose 4-phosphate + D-Fructose 6-phosphate. Sedoheptulose 7-phosphate + D-Glyceraldehyde 3-phosphate <=> D-Erythrose 4-phosphate + D-Fructose 6-phosphate (R08575, EC 2.2.1.2). Catalysed by transaldolase: LPB137_12560.
- D-Fructose 6-phosphate <=> D-Fructose 1,6-bisphosphate. D-Fructose 1,6-bisphosphate + H2O <=> D-Fructose 6-phosphate + Orthophosphate (R00762, EC 3.1.3.11). Catalysed by fructose-1,6-bisphosphatase I: LPB137_07345.
- L-2-Aminoadipate <=> 2-Oxoadipate. L-2-Aminoadipate + 2-Oxoglutarate <=> 2-Oxoadipate + L-Glutamate (R01939, EC 2.6.1.39). Catalysed by 2-aminoadipate transaminase: LPB137_09675.
- 2-Oxoadipate <=> Glutaryl-CoA. 2-Oxoadipate + CoA + NAD+ <=> Glutaryl-CoA + CO2 + NADH + H+ (R01933, EC 1.2.1.-). Catalysed by dihydrolipoyl dehydrogenase: LPB137_03945.
- Indole <=> L-Tryptophan. L-Serine + Indole <=> L-Tryptophan + H2O (R00674, EC 4.2.1.20). Catalysed by tryptophan synthase alpha chain: LPB137_11075; tryptophan synthase beta chain: LPB137_04320, LPB137_06955.
- L-Arginine <=> Urea + L-Ornithine. L-Arginine + H2O <=> L-Ornithine + Urea (R00551, EC 3.5.3.1). Catalysed by arginase: LPB137_02240.
- L-Arginine <=> Agmatine. L-Arginine <=> Agmatine + CO2 (R00566, EC 4.1.1.19). Catalysed by arginine decarboxylase: LPB137_08910.
- Agmatine <=> Putrescine. Agmatine + H2O <=> Putrescine + Urea (R01157, EC 3.5.3.11). Catalysed by agmatinase: LPB137_04915.
- Agmatine <=> N1-[(S)-3-amino-3-carboxypropyl]agmatine. N1-[(S)-3-amino-3-carboxypropyl]agmatine + NADP+ + H2O <=> Agmatine + L-Aspartate 4-semialdehyde + NADPH + H+ (R13291, EC 1.5.1.55). Catalysed by carboxyaminopropylagmatine dehydrogenase: LPB137_10905.
- Prephenate <=> 3-(4-Hydroxyphenyl)pyruvate. Prephenate + NAD+ <=> 3-(4-Hydroxyphenyl)pyruvate + CO2 + NADH + H+ (R01728, EC 1.3.1.12). Catalysed by prephenate dehydrogenase: LPB137_07390.
- Isocitrate <=> Oxalosuccinate. Isocitrate + NADP+ <=> Oxalosuccinate + NADPH + H+ (R01899, EC 1.1.1.42). Catalysed by isocitrate dehydrogenase: LPB137_08645.
- Oxalosuccinate <=> 2-Oxoglutarate. Oxalosuccinate <=> 2-Oxoglutarate + CO2 (R00268, EC 1.1.1.42). Catalysed by isocitrate dehydrogenase: LPB137_08645.
- (S)-Malate <=> Oxaloacetate. (S)-Malate + Quinone <=> Oxaloacetate + Hydroquinone (R00361, EC 1.1.5.4). Catalysed by malate dehydrogenase (quinone): LPB137_03435.
- (S)-Malate <=> Fumarate. (S)-Malate <=> Fumarate + H2O (R01082, EC 4.2.1.2). Catalysed by fumarate hydratase, class I: LPB137_11175.
- D-Glucose 1-phosphate <=> alpha-D-Glucose 6-phosphate (R00959, EC 5.4.2.2). Catalysed by phosphoglucomutase: LPB137_09740; phosphomannomutase / phosphoglucomutase: LPB137_00115, LPB137_10340.
- alpha-D-Glucose 6-phosphate <=> beta-D-Glucose 6-phosphate (R02739, EC 5.3.1.9). Catalysed by glucose-6-phosphate isomerase: LPB137_07245, LPB137_10350.
- beta-D-Glucose 6-phosphate <=> D-Glucono-1,5-lactone 6-phosphate. beta-D-Glucose 6-phosphate + NADP+ <=> D-Glucono-1,5-lactone 6-phosphate + NADPH + H+ (R02736, EC 1.1.1.363, 1.1.1.49). Catalysed by glucose-6-phosphate 1-dehydrogenase: LPB137_07225.
- D-Glucono-1,5-lactone 6-phosphate <=> 6-Phospho-D-gluconate. D-Glucono-1,5-lactone 6-phosphate + H2O <=> 6-Phospho-D-gluconate (R02035, EC 3.1.1.31). Catalysed by 6-phosphogluconolactonase: LPB137_07230.
- beta-D-Glucose 6-phosphate <=> D-Glucono-1,5-lactone 6-phosphate. beta-D-Glucose 6-phosphate + NAD+ <=> D-Glucono-1,5-lactone 6-phosphate + NADH + H+ (R10907, EC 1.1.1.363). Catalysed by glucose-6-phosphate 1-dehydrogenase: LPB137_07225.
- alpha-D-Glucose 6-phosphate <=> beta-D-Fructose 6-phosphate (R02740, EC 5.3.1.9). Catalysed by glucose-6-phosphate isomerase: LPB137_07245, LPB137_10350.
- alpha-D-Glucose 6-phosphate <=> D-Fructose 6-phosphate (R13199, EC 5.3.1.9). Catalysed by glucose-6-phosphate isomerase: LPB137_07245, LPB137_10350.
- D-Glucose 1-phosphate <=> D-Glucose 6-phosphate (R08639, EC 5.4.2.2). Catalysed by phosphoglucomutase: LPB137_09740; phosphomannomutase / phosphoglucomutase: LPB137_00115, LPB137_10340.
- D-Glucose 6-phosphate <=> D-Fructose 6-phosphate (R00771, EC 5.3.1.9). Catalysed by glucose-6-phosphate isomerase: LPB137_07245, LPB137_10350.
- 1D-myo-Inositol 3-phosphate <=> myo-Inositol. 1D-myo-Inositol 3-phosphate + H2O <=> myo-Inositol + Orthophosphate (R01187, EC 3.1.3.25). Catalysed by myo-inositol-1(or 4)-monophosphatase: LPB137_03095, LPB137_09945.
- L-Homoserine <=> O-Succinyl-L-homoserine. Succinyl-CoA + L-Homoserine <=> CoA + O-Succinyl-L-homoserine (R01777, EC 2.3.1.46). Catalysed by homoserine O-acetyltransferase/O-succinyltransferase: LPB137_06665.
- O-Succinyl-L-homoserine <=> Succinate + L-Cystathionine. O-Succinyl-L-homoserine + L-Cysteine <=> L-Cystathionine + Succinate (R03260, EC 2.5.1.48). Catalysed by cystathionine gamma-synthase: LPB137_03870.
- Succinate <=> Fumarate. Quinone + Succinate <=> Hydroquinone + Fumarate (R02164, EC 1.3.5.1). Catalysed by succinate dehydrogenase flavoprotein subunit: LPB137_12020; succinate dehydrogenase flavoprotein subunit: LPB137_00325; succinate dehydrogenase iron-sulfur subunit: frdB (LPB137_12025); succinate dehydrogenase subunit C: LPB137_12015.
- L-Threonine <=> 2-Oxobutanoate. L-Threonine <=> 2-Oxobutanoate + Ammonia (R00996, EC 4.3.1.19). Catalysed by threonine dehydratase: LPB137_02060.
- Fe-coproporphyrin III <=> Coproporphyrin III. Fe-coproporphyrin III + 2 H+ <=> Coproporphyrin III + Fe2+ (R11329, EC 4.99.1.9). Catalysed by protoporphyrin/coproporphyrin ferrochelatase: LPB137_01460, LPB137_03540.
- Aminofructose 6-phosphate <=> Iminoerythrose 4-phosphate. Aminofructose 6-phosphate + D-Ribose 5-phosphate <=> Iminoerythrose 4-phosphate + Sedoheptulose 7-phosphate (R06590, EC 2.2.1.1). Catalysed by transketolase: LPB137_12990.
- AMP <=> ADP. ATP + AMP <=> 2 ADP (R00127, EC 2.7.4.3). Catalysed by adenylate kinase: LPB137_04660, LPB137_06600.
- IMP <=> 1-(5'-Phosphoribosyl)-5-formamido-4-imidazolecarboxamide. IMP + H2O <=> 1-(5'-Phosphoribosyl)-5-formamido-4-imidazolecarboxamide (R01127, EC 3.5.4.10). Catalysed by phosphoribosylaminoimidazolecarboxamide formyltransferase / IMP cyclohydrolase: LPB137_10740.
- IMP <=> Xanthosine 5'-phosphate. IMP + NAD+ + H2O <=> Xanthosine 5'-phosphate + NADH + H+ (R01130, EC 1.1.1.205). Catalysed by IMP dehydrogenase: LPB137_06565.
- Xanthosine 5'-phosphate <=> Xanthine. Xanthosine 5'-phosphate + Diphosphate <=> Xanthine + 5-Phospho-alpha-D-ribose 1-diphosphate (R02142, EC 2.4.2.22). Catalysed by xanthine phosphoribosyltransferase: LPB137_09650.
- Xanthosine 5'-phosphate <=> Xanthosine. Xanthosine 5'-phosphate + H2O <=> Xanthosine + Orthophosphate (R02719, EC 3.1.3.5). Catalysed by 5'-nucleotidase: LPB137_10640; 5'/3'-nucleotidase: LPB137_13635.
- Xanthosine <=> Xanthine. Xanthosine + Orthophosphate <=> Xanthine + alpha-D-Ribose 1-phosphate (R02297, EC 2.4.2.1). Catalysed by purine/pyrimidine-nucleoside phosphorylase: LPB137_04445, LPB137_06485.
- L-Asparagine <=> L-Aspartate. L-Asparagine + H2O <=> L-Aspartate + Ammonia (R00485, EC 3.5.1.1). Catalysed by L-asparaginase: LPB137_04865.
- Sulfate <=> Adenylyl sulfate. ATP + Sulfate <=> Diphosphate + Adenylyl sulfate (R00529, EC 2.7.7.4). Catalysed by sulfate adenylyltransferase subunit 1: LPB137_13950; sulfate adenylyltransferase subunit 2: LPB137_13945.
- L-Asparagine <=> L-Aspartate. ATP + L-Aspartate + L-Glutamine + H2O <=> AMP + Diphosphate + L-Asparagine + L-Glutamate (R00578, EC 6.3.5.4). Catalysed by asparagine synthase (glutamine-hydrolysing): LPB137_00300.
- 5-Phosphoribosylamine <=> 5-Phospho-alpha-D-ribose 1-diphosphate. 5-Phosphoribosylamine + Diphosphate + L-Glutamate <=> L-Glutamine + 5-Phospho-alpha-D-ribose 1-diphosphate + H2O (R01072, EC 2.4.2.14). Catalysed by amidophosphoribosyltransferase: LPB137_01775.
- L-Leucine <=> 4-Methyl-2-oxopentanoate. L-Leucine + 2-Oxoglutarate <=> 4-Methyl-2-oxopentanoate + L-Glutamate (R01090, EC 2.6.1.42). Catalysed by branched-chain amino acid aminotransferase: LPB137_00840.
- Apo-[acyl-carrier protein] <=> Acyl-carrier protein. CoA + Apo-[acyl-carrier protein] <=> Adenosine 3',5'-bisphosphate + Acyl-carrier protein (R01625, EC 2.7.8.7). Catalysed by holo-[acyl-carrier protein] synthase: LPB137_12580.
- N-Acetylornithine <=> N-Acetyl-L-glutamate 5-semialdehyde. N-Acetylornithine + 2-Oxoglutarate <=> N-Acetyl-L-glutamate 5-semialdehyde + L-Glutamate (R02283, EC 2.6.1.11). Catalysed by acetylornithine/N-succinyldiaminopimelate aminotransferase: LPB137_12350.
- 5-Phosphoribosylamine <=> 5'-Phosphoribosylglycinamide. ATP + 5-Phosphoribosylamine + Glycine <=> ADP + Orthophosphate + 5'-Phosphoribosylglycinamide (R04144, EC 6.3.4.13). Catalysed by phosphoribosylamine---glycine ligase: LPB137_07495.
- 5'-Phosphoribosylglycinamide <=> 5'-Phosphoribosyl-N-formylglycinamide. 10-Formyltetrahydrofolate + 5'-Phosphoribosylglycinamide <=> Tetrahydrofolate + 5'-Phosphoribosyl-N-formylglycinamide (R04325, EC 2.1.2.2). Catalysed by phosphoribosylglycinamide formyltransferase 1: LPB137_13985.
- 5'-Phosphoribosyl-N-formylglycinamide <=> 2-(Formamido)-N1-(5'-phosphoribosyl)acetamidine. ATP + 5'-Phosphoribosyl-N-formylglycinamide + L-Glutamine + H2O <=> ADP + Orthophosphate + 2-(Formamido)-N1-(5'-phosphoribosyl)acetamidine + L-Glutamate (R04463, EC 6.3.5.3). Catalysed by phosphoribosylformylglycinamidine synthase subunit PurS: LPB137_01585; phosphoribosylformylglycinamidine synthase subunit PurQ / glutaminase: LPB137_01590; phosphoribosylformylglycinamidine synthase subunit PurL: LPB137_10800.
- 2-(Formamido)-N1-(5'-phosphoribosyl)acetamidine <=> Aminoimidazole ribotide. ATP + 2-(Formamido)-N1-(5'-phosphoribosyl)acetamidine <=> ADP + Orthophosphate + Aminoimidazole ribotide (R04208, EC 6.3.3.1). Catalysed by phosphoribosylformylglycinamidine cyclo-ligase: LPB137_00720.
- 5-Carboxyamino-1-(5-phospho-D-ribosyl)imidazole <=> 1-(5-Phospho-D-ribosyl)-5-amino-4-imidazolecarboxylate (R07405, EC 5.4.99.18). Catalysed by 5-(carboxyamino)imidazole ribonucleotide mutase: LPB137_11445.
- 1-(5-Phospho-D-ribosyl)-5-amino-4-imidazolecarboxylate <=> 1-(5'-Phosphoribosyl)-5-amino-4-(N-succinocarboxamide)-imidazole. ATP + 1-(5-Phospho-D-ribosyl)-5-amino-4-imidazolecarboxylate + L-Aspartate <=> ADP + Orthophosphate + 1-(5'-Phosphoribosyl)-5-amino-4-(N-succinocarboxamide)-imidazole (R04591, EC 6.3.2.6). Catalysed by phosphoribosylaminoimidazole-succinocarboxamide synthase: LPB137_01580.
- 1-(5'-Phosphoribosyl)-5-amino-4-(N-succinocarboxamide)-imidazole <=> 1-(5'-Phosphoribosyl)-5-amino-4-imidazolecarboxamide. 1-(5'-Phosphoribosyl)-5-amino-4-(N-succinocarboxamide)-imidazole <=> Fumarate + 1-(5'-Phosphoribosyl)-5-amino-4-imidazolecarboxamide (R04559, EC 4.3.2.2). Catalysed by adenylosuccinate lyase: LPB137_00055.
- 1-(5'-Phosphoribosyl)-5-amino-4-imidazolecarboxamide <=> 1-(5'-Phosphoribosyl)-5-formamido-4-imidazolecarboxamide. 10-Formyltetrahydrofolate + 1-(5'-Phosphoribosyl)-5-amino-4-imidazolecarboxamide <=> Tetrahydrofolate + 1-(5'-Phosphoribosyl)-5-formamido-4-imidazolecarboxamide (R04560, EC 2.1.2.3). Catalysed by phosphoribosylaminoimidazolecarboxamide formyltransferase / IMP cyclohydrolase: LPB137_10740.
- 5'-Phosphoribosylglycinamide <=> 5'-Phosphoribosyl-N-formylglycinamide. Formate + ATP + 5'-Phosphoribosylglycinamide <=> ADP + Orthophosphate + 5'-Phosphoribosyl-N-formylglycinamide (R06974, EC 6.3.1.21). Catalysed by phosphoribosylglycinamide formyltransferase 2: LPB137_00700.
- 2-Octaprenyl-6-methoxy-1,4-benzoquinone <=> 2-Octaprenyl-3-methyl-6-methoxy-1,4-benzoquinone. 2-Octaprenyl-6-methoxy-1,4-benzoquinone + S-Adenosyl-L-methionine <=> 2-Octaprenyl-3-methyl-6-methoxy-1,4-benzoquinone + S-Adenosyl-L-homocysteine (R04990). Catalysed by demethylmenaquinone methyltransferase / 2-methoxy-6-polyprenyl-1,4-benzoquinol methylase: LPB137_03015.
- Ethanol <=> Acetaldehyde. Ethanol + 2 Ferricytochrome c <=> 2 Ferrocytochrome c + Acetaldehyde + 2 H+ (R05198, EC 1.1.2.8). Catalysed by alcohol dehydrogenase (cytochrome c): LPB137_02700.
- UDP-glucose <=> D-Glucose 1-phosphate. UTP + D-Glucose 1-phosphate <=> Diphosphate + UDP-glucose (R00289, EC 2.7.7.9). Catalysed by UTP--glucose-1-phosphate uridylyltransferase: LPB137_09735, LPB137_10345.
- D-Fructose <=> D-Fructose 6-phosphate. ATP + D-Fructose <=> ADP + D-Fructose 6-phosphate (R00760, EC 2.7.1.4). Catalysed by fructokinase: LPB137_07220.
- Enzyme N6-(dihydrolipoyl)lysine + NAD+ <=> Enzyme N6-(lipoyl)lysine + NADH + H+ (R07618, EC 1.8.1.4). Catalysed by dihydrolipoyl dehydrogenase: LPB137_03945.

## Other genes on the map
- LPB137_12300: phosphate acyltransferase [K03621; EC 2.3.1.274]

Name of this pathway: Biosynthesis of secondary metabolites - Poseidonibacter parvus
KEGG pathway alp01110

## Modules complete in this genome
- Valine/isoleucine biosynthesis, pyruvate => valine / 2-oxobutanoate => isoleucine (M00019)
- Cysteine biosynthesis, serine => cysteine (M00021)
- Shikimate pathway, phosphoenolpyruvate + erythrose-4P => chorismate (M00022)
- Tryptophan biosynthesis, chorismate => tryptophan (M00023)
- Histidine biosynthesis, PRPP => histidine (M00026)
- Pantothenate biosynthesis, valine/L-aspartate => pantothenate (M00119)
- Threonine biosynthesis, aspartate => homoserine => threonine (M00018)
- Heme biosynthesis, plants and bacteria, glutamate => heme (M00121)
- Leucine biosynthesis, 2-oxoisovalerate => 2-oxoisocaproate (M00432)
- dTDP-L-Rha biosynthesis, Glc-1P => dTDP-L-Rha (M00793)
